Transport, extracellular in Enterococcus faecium E1630
Subsystem of AGORA2 Enterococcus faecium E1630, a genome-scale metabolic model of Enterococcus faecium E1630, version 2.01. It holds 151 reactions and 181 genes.

reaction | equation | compartment | EC | gene rule | PMID
12DGR180ti: 1,2 diacylglycerol transport (extracellular to cytoplasm, n-C18:0) | 1,2-Diacyl-sn-glycerol (dioctadecanoyl, n-C18:0) [extracellular space] → 1,2-Diacyl-sn-glycerol (dioctadecanoyl, n-C18:0) [cytosol] | several | - | - | -
15DAPt: 1,5-Diaminopentane (cadaverine) export | 1,5-Diaminopentane [cytosol] → 1,5-Diaminopentane [extracellular space] | several | - | - | -
2OBUTt2r: 2-Oxobutanoate transport via proton symport, reversible | 2-Oxobutanoate [extracellular space] + H+ [extracellular space] ⇌ 2-Oxobutanoate [cytosol] + H+ [cytosol] | several | - | - | -
ACALDt: Acetaldehyde Reversible Transport | Acetaldehyde [extracellular space] ⇌ Acetaldehyde [cytosol] | several | - | - | -
ACGAMt2: N-acetylglucosamine transport via proton symport irreversible | N-acetyl-D-glucosamine [extracellular space] + H+ [extracellular space] → N-acetyl-D-glucosamine [cytosol] + H+ [cytosol] | several | - | - | -
ACGApts: N-Acetyl-D-glucosamine transport via PEP:Pyr PTS | N-acetyl-D-glucosamine [extracellular space] + Phosphoenolpyruvate [cytosol] → N-acetyl-D-glucosamine 6-phosphate(2-) [cytosol] + Pyruvate [cytosol] | several | 2.7.1.69 | OIU_RS16320 and (OIU_RS13035 or OIU_RS16920) and (OIU_RS13035 or OIU_RS16920) and unknown gene | -
ACTNdiff: R acetoin diffusion | (R)-Acetoin [extracellular space] ⇌ (R)-Acetoin [cytosol] | several | - | - | -
ACtr: acetate transporter | Acetate [extracellular space] ⇌ Acetate [cytosol] | several | - | - | -
ADNCNT3tc: Adenosine Transport Cnt3 | Adenosine [extracellular space] + H+ [extracellular space] ⇌ Adenosine [cytosol] + H+ [cytosol] | several | - | - | -
ADOCBLabc: Adenosylcobalamin transport via ABC system | Adenosylcobalamin [extracellular space] + ATP [cytosol] + H2O [cytosol] → Adenosylcobalamin [cytosol] + ADP [cytosol] + H+ [cytosol] + phosphate [cytosol] | several | - | 1138909.3.2432_58.peg or 1138909.3.912_58.peg | -
ALAASPabc: L-alanyl-L-aspartate transport via ABC system | L-alanyl-L-aspartate [extracellular space] + ATP [cytosol] + H2O [cytosol] → ADP [cytosol] + L-alanyl-L-aspartate [cytosol] + H+ [cytosol] + phosphate [cytosol] | several | - | (OIU_RS17810 or OIU_RS13680) or (OIU_RS13690 or OIU_RS17800) or (OIU_RS13675 or OIU_RS17805) or (OIU_RS17785 or OIU_RS13695) | -
ALAGLNabc: L-alanyl-L-glutamine transport via ABC system | L-alanyl-L-glutamine [extracellular space] + ATP [cytosol] + H2O [cytosol] → ADP [cytosol] + L-alanyl-L-glutamine [cytosol] + H+ [cytosol] + phosphate [cytosol] | several | - | (OIU_RS13680 or OIU_RS17810) or (OIU_RS13690 or OIU_RS17800) or (OIU_RS13675 or OIU_RS17805) or (OIU_RS13695 or OIU_RS17785) | -
ALAGLUabc: L-alanyl-L-glutamate transport via ABC system | L-alanyl-L-glutamate [extracellular space] + ATP [cytosol] + H2O [cytosol] → ADP [cytosol] + L-alanyl-L-glutamate [cytosol] + H+ [cytosol] + phosphate [cytosol] | several | - | (OIU_RS13680 or OIU_RS17810) or (OIU_RS13690 or OIU_RS17800) or (OIU_RS17805 or OIU_RS13675) or (OIU_RS17785 or OIU_RS13695) | -
ALAGLYabc: L-alanylglycine transport via ABC system | L-alanylglycine [extracellular space] + ATP [cytosol] + H2O [cytosol] → ADP [cytosol] + L-alanylglycine [cytosol] + H+ [cytosol] + phosphate [cytosol] | several | - | (OIU_RS13680 or OIU_RS17810) or (OIU_RS17800 or OIU_RS13690) or (OIU_RS17805 or OIU_RS13675) or (OIU_RS13695 or OIU_RS17785) | -
ALAHISabc: L-alanyl-L-histidine transport via ABC system | L-alanyl-L-histidine [extracellular space] + ATP [cytosol] + H2O [cytosol] → ADP [cytosol] + L-alanyl-L-histidine [cytosol] + H+ [cytosol] + phosphate [cytosol] | several | - | (OIU_RS13680 or OIU_RS17810) or (OIU_RS13690 or OIU_RS17800) or (OIU_RS17805 or OIU_RS13675) or (OIU_RS13695 or OIU_RS17785) | -
ALALEUabc: L-alanyl-L-leucine transport via ABC system | L-alanyl-L-leucine [extracellular space] + ATP [cytosol] + H2O [cytosol] → ADP [cytosol] + L-alanyl-L-leucine [cytosol] + H+ [cytosol] + phosphate [cytosol] | several | - | (OIU_RS13680 or OIU_RS17810) or (OIU_RS13690 or OIU_RS17800) or (OIU_RS13675 or OIU_RS17805) or (OIU_RS13695 or OIU_RS17785) | -
ALAPAT4te: Transport of Alanine via Pat4 | L-alanine [extracellular space] ⇌ L-alanine [cytosol] | several | - | 1138909.3.594.peg or 1138909.3.1480.peg or 1138909.3.1637.peg | -
ALATHRabc: L-alanyl-L-threonine transport via ABC system | L-alanyl-L-threonine [extracellular space] + ATP [cytosol] + H2O [cytosol] → ADP [cytosol] + L-alanyl-L-threonine [cytosol] + H+ [cytosol] + phosphate [cytosol] | several | - | (OIU_RS13680 or OIU_RS17810) or (OIU_RS13690 or OIU_RS17800) or (OIU_RS17805 or OIU_RS13675) or (OIU_RS17785 or OIU_RS13695) | -
ARBTpts: arbutin transport via PEP:Pyr PTS | Arbutin [extracellular space] + Phosphoenolpyruvate [cytosol] → Arbutin 6-phosphate [cytosol] + Pyruvate [cytosol] | several | - | (OIU_RS09510 or OIU_RS08340) and unknown gene and OIU_RS16320 and (OIU_RS09510 or OIU_RS08340) and (OIU_RS08340 or OIU_RS09510) | -
ARBabc: L-arabinose transport via ABC system | L-arabinose [extracellular space] + ATP [cytosol] + H2O [cytosol] → ADP [cytosol] + L-arabinose [cytosol] + H+ [cytosol] + phosphate [cytosol] | several | 3.6.3.17 | (OIU_RS19840 and OIU_RS19845 and OIU_RS19835) or OIU_RS17860 or OIU_RS12195 or OIU_RS12190 or OIU_RS12185 | -
ARGt2: L arginine transport in via proton symport | L-arginine [extracellular space] + H+ [extracellular space] → L-arginine [cytosol] + H+ [cytosol] | several | - | - | -
r1667: Y+Lat2 Utilized Transport | L-arginine [extracellular space] + Ornithine [cytosol] ⇌ L-arginine [cytosol] + Ornithine [extracellular space] | several | - | 1138909.3.1253.peg or 1138909.3.583.peg or 1138909.3.698.peg | -
ARSENBabc: arsenobetaine transport in via ABC system | Arsenobetaine [extracellular space] + ATP [cytosol] + H2O [cytosol] → ADP [cytosol] + Arsenobetaine [cytosol] + H+ [cytosol] + phosphate [cytosol] | several | - | OIU_RS19100 and OIU_RS19105 and OIU_RS19100 | -
BTNabc: Biotin transport via ABC system | ATP [cytosol] + Biotin [extracellular space] + H2O [cytosol] → ADP [cytosol] + Biotin [cytosol] + H+ [cytosol] + phosphate [cytosol] | several | - | 1138909.3.1456_16.peg | -
CAt4i: Calcium transport via proton antiport, irreversible | calcium(2+) [extracellular space] + H+ [cytosol] → calcium(2+) [cytosol] + H+ [extracellular space] | several | - | - | -
CD2abc1: cadmium transport out via ABC system | ATP [cytosol] + Cadmium [cytosol] + H2O [cytosol] → ADP [cytosol] + Cadmium [extracellular space] + H+ [cytosol] + phosphate [cytosol] | several | 3.6.3.3, 3.6.3.46 | OIU_RS08060 or OIU_RS16460 or OIU_RS08040 or OIU_RS08035 or OIU_RS12040 or OIU_RS18520 | -
CELBpts: cellobiose transport via PEPPyr PTS | cellobiose [extracellular space] + Phosphoenolpyruvate [cytosol] → 6-Phospho-beta-D-glucosyl-(1,4)-D-glucose [cytosol] + Pyruvate [cytosol] | several | - | ((OIU_RS19795 or OIU_RS14595 or OIU_RS15965) and (OIU_RS15970 or OIU_RS09495 or OIU_RS20660 or OIU_RS14580 or OIU_RS16890 or OIU_RS14600 or OIU_RS19810 or OIU_RS19035 or OIU_RS12950)) or (OIU_RS14590 or OIU_RS08515 or OIU_RS19785 or OIU_RS15960) | -
CGLYabc: L-cysteinylglycine transport via ABC system | ATP [cytosol] + L-cysteinylglycine [extracellular space] + H2O [cytosol] → ADP [cytosol] + L-cysteinylglycine [cytosol] + H+ [cytosol] + phosphate [cytosol] | several | - | (OIU_RS13680 or OIU_RS17810) or (OIU_RS13690 or OIU_RS17800) or (OIU_RS13675 or OIU_RS17805) or (OIU_RS17785 or OIU_RS13695) | -
CHLabc: choline transport via ABC system | ATP [cytosol] + Choline [extracellular space] + H2O [cytosol] → ADP [cytosol] + Choline [cytosol] + H+ [cytosol] + phosphate [cytosol] | several | - | OIU_RS14135 and OIU_RS14120 and OIU_RS14130 and OIU_RS14125 | -
CHLt2r: choline transport via proton symport, reversible | Choline [extracellular space] + H+ [extracellular space] ⇌ Choline [cytosol] + H+ [cytosol] | several | - | OIU_RS17620 | -
CHOLabc: Choline ABC transport | ATP [cytosol] + Choline sulfate [extracellular space] + H2O [cytosol] → ADP [cytosol] + Choline sulfate [cytosol] + H+ [cytosol] + phosphate [cytosol] | several | - | OIU_RS14130 and OIU_RS14125 and OIU_RS14120 and OIU_RS14135 | -
CO2t: CO2 Transporter via Diffusion | CO2 [extracellular space] ⇌ CO2 [cytosol] | several | - | - | -
COBALTt5: cobalt transport in/out via permease (no H+) | Co2+ [cytosol] ⇌ Co2+ [extracellular space] | several | - | OIU_RS15835 | -
CRNabc: L-carnitine transport via ABC system | ATP [cytosol] + L-Carnitine [extracellular space] + H2O [cytosol] → ADP [cytosol] + L-Carnitine [cytosol] + H+ [cytosol] + phosphate [cytosol] | several | - | OIU_RS14135 and OIU_RS14130 and OIU_RS14125 and OIU_RS14120 | -
CTBTabc: Crotono-betaine ABC transport | ATP [cytosol] + crotonobetaine [extracellular space] + H2O [cytosol] → ADP [cytosol] + crotonobetaine [cytosol] + H+ [cytosol] + phosphate [cytosol] | several | - | OIU_RS19100 and OIU_RS19100 and OIU_RS19105 | -
DALAt2r: D-Alanine Transport via Proton Symport | D-alanine [extracellular space] + H+ [extracellular space] ⇌ D-alanine [cytosol] + H+ [cytosol] | several | - | (OIU_RS14655 or OIU_RS13930) or (unknown gene and (OIU_RS13930 or OIU_RS14655)) | -
DFDCYTDabc: Gemcitabine (2,2-difluorodeoxycytidine) Purine nucleoside ABC transporter | ATP [cytosol] + Gemcitabine [extracellular space] + H2O [cytosol] → ADP [cytosol] + Gemcitabine [cytosol] + H+ [cytosol] + phosphate [cytosol] | several | - | - | -
DFDURIte: 2,2-Difluorodeoxyuridine export | 2,2-Difluorodeoxyuridine [cytosol] → 2,2-Difluorodeoxyuridine [extracellular space] | several | - | - | -
DOPA34DHPHEt: L-Dopa/Dopamine antiport | L-dopa [extracellular space] + Dopamine [cytosol] ⇌ L-dopa [cytosol] + Dopamine [extracellular space] | several | - | 1138909.3.1636.peg or 1138909.3.1704.peg or 1138909.3.1705.peg | -
DOPA34DHPHEt6: L-Dopa/Dopamine antiport via Na+ and proton | L-dopa [extracellular space] + Dopamine [cytosol] + H+ [cytosol] + Sodium [extracellular space] ⇌ L-dopa [cytosol] + Dopamine [extracellular space] + H+ [extracellular space] + Sodium [cytosol] | several | - | 1138909.3.1706.peg | -
DRIBabc: Deoxyribose transport via ABC system | ATP [cytosol] + 2-deoxy-D-ribose [extracellular space] + H2O [cytosol] → ADP [cytosol] + 2-deoxy-D-ribose [cytosol] + H+ [cytosol] + phosphate [cytosol] | several | - | OIU_RS15155 and unknown genes | -
DSERt2r: d_Serine transport via proton symport | H+ [extracellular space] + D-serine [extracellular space] ⇌ H+ [cytosol] + D-serine [cytosol] | several | - | OIU_RS14655 or OIU_RS13930 | -
D_LACt2: D-Lactate Transport via Proton Symport | H+ [extracellular space] + D-lactate [extracellular space] ⇌ H+ [cytosol] + D-lactate [cytosol] | several | - | - | -
ETOHt2r: ethanol reversible transport via proton symport | Ethanol [extracellular space] + H+ [extracellular space] ⇌ Ethanol [cytosol] + H+ [cytosol] | several | - | - | -
FE2abc: iron (II) transport via ABC system | ATP [cytosol] + Fe2+ [extracellular space] + H2O [cytosol] → ADP [cytosol] + Fe2+ [cytosol] + H+ [cytosol] + phosphate [cytosol] | several | - | OIU_RS19120 or OIU_RS19125 | -
FE3abc: iron (III) transport via ABC system | ATP [cytosol] + Fe3+ [extracellular space] + H2O [cytosol] → ADP [cytosol] + Fe3+ [cytosol] + H+ [cytosol] + phosphate [cytosol] | several | 3.6.3.30 | - | -
FECRMabc: Ferrichrome transport via ABC module | ATP [cytosol] + Ferrichrome [extracellular space] + H2O [cytosol] → ADP [cytosol] + Ferrichrome [cytosol] + H+ [cytosol] + phosphate [cytosol] | several | - | OIU_RS13745 and OIU_RS13750 and OIU_RS13735 | -
FORt2r: formate transport in via proton symport | Formate [extracellular space] + H+ [extracellular space] ⇌ Formate [cytosol] + H+ [cytosol] | several | - | OIU_RS13835 | -
FRUpts: D-fructose transport via PEP:Pyr PTS | D-Fructose [extracellular space] + Phosphoenolpyruvate [cytosol] → D-Fructose 1-phosphate [cytosol] + Pyruvate [cytosol] | several | - | (OIU_RS15510 or OIU_RS15515 or OIU_RS06835) and (OIU_RS15515 or OIU_RS06835) and OIU_RS16320 and unknown gene and (OIU_RS06835 or OIU_RS15515) | -
FRUt1r: Transport of D-Fructose via Uniport | D-Fructose [extracellular space] ⇌ D-Fructose [cytosol] | several | - | - | -
GALTpts: Galactitol transport via PEP:Pyr PTS | galactitol [extracellular space] + Phosphoenolpyruvate [cytosol] → Galactitol 1-phosphate [cytosol] + Pyruvate [cytosol] | several | - | unknown genes and OIU_RS16320 and OIU_RS12985 and OIU_RS12990 | -
GALabc: D-galactose transport via ABC system | ATP [cytosol] + D-Galactose [extracellular space] + H2O [cytosol] → ADP [cytosol] + D-Galactose [cytosol] + H+ [cytosol] + phosphate [cytosol] | several | 3.6.3.17 | - | -
GALt1r: Galactose Transport (Uniport) | D-Galactose [extracellular space] ⇌ D-Galactose [cytosol] | several | - | - | -
GAMpts: D-glucosamine transport via PEP:Pyr PTS | D-Glucosamine [extracellular space] + Phosphoenolpyruvate [cytosol] → D-Glucosamine 6-phosphate [cytosol] + Pyruvate [cytosol] | several | - | unknown gene and OIU_RS16320 | -
GBBTNabc: gbbtn[c] ABC transport | ATP [cytosol] + gamma-butyrobetaine [extracellular space] + H2O [cytosol] → ADP [cytosol] + gamma-butyrobetaine [cytosol] + H+ [cytosol] + phosphate [cytosol] | several | - | OIU_RS19100 and OIU_RS19105 and OIU_RS19100 | -
GLCabc: D-glucose transport via ABC system | ATP [cytosol] + D-glucose [extracellular space] + H2O [cytosol] → ADP [cytosol] + D-glucose [cytosol] + H+ [cytosol] + phosphate [cytosol] | several | 3.6.3.17 | (OIU_RS19840 and OIU_RS19845 and OIU_RS19835) or OIU_RS17860 | -
GLCpts: D-glucose transport via PEP:Pyr PTS | D-glucose [extracellular space] + Phosphoenolpyruvate [cytosol] → D-Glucose 6-phosphate [cytosol] + Pyruvate [cytosol] | several | - | (OIU_RS16320 and unknown genes or (OIU_RS15000 and OIU_RS15000) | -
GLNabc: L-glutamine transport via ABC system | ATP [cytosol] + L-glutamine [extracellular space] + H2O [cytosol] → ADP [cytosol] + L-glutamine [cytosol] + H+ [cytosol] + phosphate [cytosol] | several | 3.6.3.21 | OIU_RS06985 and unknown gene and OIU_RS11865 | -
GLUABUTt7: 4-aminobutyrate/glutamate antiport | 4-Aminobutanoate [cytosol] + L-glutamate [extracellular space] ⇌ 4-Aminobutanoate [extracellular space] + L-glutamate [cytosol] | several | - | OIU_RS10920 | -
GLYASNabc: Glycyl-L-asparagine transport via ABC system | ATP [cytosol] + Glycyl-L-asparagine [extracellular space] + H2O [cytosol] → ADP [cytosol] + Glycyl-L-asparagine [cytosol] + H+ [cytosol] + phosphate [cytosol] | several | - | (OIU_RS13680 or OIU_RS17810) or (OIU_RS17800 or OIU_RS13690) or (OIU_RS13675 or OIU_RS17805) or (OIU_RS13695 or OIU_RS17785) | -
GLYASPabc: Glycyl-L-aspartate transport via ABC system | ATP [cytosol] + Glycyl-L-aspartate [extracellular space] + H2O [cytosol] → ADP [cytosol] + Glycyl-L-aspartate [cytosol] + H+ [cytosol] + phosphate [cytosol] | several | - | (OIU_RS17810 or OIU_RS13680) or (OIU_RS13690 or OIU_RS17800) or (OIU_RS13675 or OIU_RS17805) or (OIU_RS13695 or OIU_RS17785) | -
GLYBabc: Glycine betaine transport via ABC system | ATP [cytosol] + glycine betaine [extracellular space] + H2O [cytosol] → ADP [cytosol] + glycine betaine [cytosol] + H+ [cytosol] + phosphate [cytosol] | several | - | (OIU_RS19100 and OIU_RS19100 and OIU_RS19105) or OIU_RS12470 or OIU_RS12475 or OIU_RS19105 | -
GLYCYSabc: Gly-Cys ABC transporter | ATP [cytosol] + Gly-Cys [extracellular space] + H2O [cytosol] → ADP [cytosol] + Gly-Cys [cytosol] + H+ [cytosol] + phosphate [cytosol] | several | - | (OIU_RS17810 or OIU_RS13680) or (OIU_RS17800 or OIU_RS13690) or (OIU_RS17805 or OIU_RS13675) or (OIU_RS17785 or OIU_RS13695) | -
GLYCt: Glycerol Transport via Channel | Glycerol [cytosol] ⇌ Glycerol [extracellular space] | several | - | OIU_RS14835 or OIU_RS13790 | -
GLYGLNabc: Glycyl-L-glutamine transport via ABC system | ATP [cytosol] + Glycyl-L-glutamine [extracellular space] + H2O [cytosol] → ADP [cytosol] + Glycyl-L-glutamine [cytosol] + H+ [cytosol] + phosphate [cytosol] | several | - | (OIU_RS17810 or OIU_RS13680) or (OIU_RS13690 or OIU_RS17800) or (OIU_RS17805 or OIU_RS13675) or (OIU_RS13695 or OIU_RS17785) | -
GLYGLUabc: Glycyl-L-glutamate transport via ABC system | ATP [cytosol] + Glycyl-L-glutamate [extracellular space] + H2O [cytosol] → ADP [cytosol] + Glycyl-L-glutamate [cytosol] + H+ [cytosol] + phosphate [cytosol] | several | - | (OIU_RS13680 or OIU_RS17810) or (OIU_RS13690 or OIU_RS17800) or (OIU_RS13675 or OIU_RS17805) or (OIU_RS13695 or OIU_RS17785) | -
GLYLEUPEPT1tc: Transport of Glycylleucine by the Apical Pept1 Amino Acid Transporters | Glycylleucine [extracellular space] + H+ [extracellular space] → Glycylleucine [cytosol] + H+ [cytosol] | several | - | (OIU_RS13680 or OIU_RS17810) or (OIU_RS13690 or OIU_RS17800) or (OIU_RS13675 or OIU_RS17805) or (OIU_RS13695 or OIU_RS17785) | -
GLYMETabc: Glycyl-L-methionine transport via ABC system | ATP [cytosol] + Glycyl-L-methionine [extracellular space] + H2O [cytosol] → ADP [cytosol] + Glycyl-L-methionine [cytosol] + H+ [cytosol] + phosphate [cytosol] | several | - | (OIU_RS13680 or OIU_RS17810) or (OIU_RS17800 or OIU_RS13690) or (OIU_RS13675 or OIU_RS17805) or (OIU_RS17785 or OIU_RS13695) | -
GLYPHEabc: Glycyl-L-phenylalanine transport via ABC system | ATP [cytosol] + Glycylphenylalanine [extracellular space] + H2O [cytosol] → ADP [cytosol] + Glycylphenylalanine [cytosol] + H+ [cytosol] + phosphate [cytosol] | several | - | (OIU_RS17810 or OIU_RS13680) or (OIU_RS13690 or OIU_RS17800) or (OIU_RS13675 or OIU_RS17805) or (OIU_RS17785 or OIU_RS13695) | -
GLYPROabc: Glycyl-L-proline transport via ABC system | ATP [cytosol] + Glycylproline [extracellular space] + H2O [cytosol] → ADP [cytosol] + Glycylproline [cytosol] + H+ [cytosol] + phosphate [cytosol] | several | - | (OIU_RS17810 or OIU_RS13680) or (OIU_RS17800 or OIU_RS13690) or (OIU_RS17805 or OIU_RS13675) or (OIU_RS17785 or OIU_RS13695) | -
GLYTYRabc: Glycyl-L-tyrosine transport via ABC system | ATP [cytosol] + Glycyl-L-tyrosine [extracellular space] + H2O [cytosol] → ADP [cytosol] + Glycyl-L-tyrosine [cytosol] + H+ [cytosol] + phosphate [cytosol] | several | - | (OIU_RS13680 or OIU_RS17810) or (OIU_RS17800 or OIU_RS13690) or (OIU_RS13675 or OIU_RS17805) or (OIU_RS17785 or OIU_RS13695) | -
GLYt2r: Glycine Reversible Transport via Proton Symport | Glycine [extracellular space] + H+ [extracellular space] ⇌ Glycine [cytosol] + H+ [cytosol] | several | - | 1138909.3.1480_7.peg or 1138909.3.1637_7.peg or 1138909.3.594_7.peg | -
H2Ot: H2O Transport via Diffusion | H2O [extracellular space] ⇌ H2O [cytosol] | several | - | - | -
HEMEti: Heme transport via ABC system | ATP [cytosol] + H2O [cytosol] + Protoheme [extracellular space] → ADP [cytosol] + H+ [cytosol] + Protoheme [cytosol] + phosphate [cytosol] | several | 3.6.3.41 | - | -
HG2abc: Mercury (Hg+2) ABC transporter | ATP [cytosol] + H2O [cytosol] + Hg2+ [cytosol] → ADP [cytosol] + H+ [cytosol] + Hg2+ [extracellular space] + phosphate [cytosol] | several | - | OIU_RS08035 or OIU_RS08040 or OIU_RS16460 or OIU_RS08060 or OIU_RS18520 or OIU_RS12040 | -
HISCAT1: Transport of L-Histidine by Y+ Transporter | L-histidine [cytosol] ⇌ L-histidine [extracellular space] | several | - | 1138909.3.753_16.peg | -
HMPyrABC: Hydroxymethylpyrimidine transport via ABC | 4-Amino-5-hydroxymethyl-2-methylpyrimidine [extracellular space] + ATP [cytosol] + H2O [cytosol] → 4-Amino-5-hydroxymethyl-2-methylpyrimidine [cytosol] + ADP [cytosol] + H+ [cytosol] + phosphate [cytosol] | several | - | 1138909.3.923.peg | -
HYXNt: Hypoxanthine Transport | Hypoxanthine [extracellular space] ⇌ Hypoxanthine [cytosol] | several | - | OIU_RS16490 or OIU_RS14790 | -
ILEt2r: L-isoleucine reversible transport via proton symport | H+ [extracellular space] + L-isoleucine [extracellular space] ⇌ H+ [cytosol] + L-isoleucine [cytosol] | several | - | OIU_RS13915 or OIU_RS08285 | -
ILEt4: Transport of L-Isoleucine  via Sodium Symport | L-isoleucine [extracellular space] + Sodium [extracellular space] → L-isoleucine [cytosol] + Sodium [cytosol] | several | - | 1138909.3.1476_27.peg | -
LACTLt: Lactulose transport via proton symport | H+ [extracellular space] + Lactulose [extracellular space] ⇌ H+ [cytosol] + Lactulose [cytosol] | several | - | - | -
LCTSabc: lactose transport via ABC system (import) | ATP [cytosol] + H2O [cytosol] + Lactose [extracellular space] → ADP [cytosol] + H+ [cytosol] + Lactose [cytosol] + phosphate [cytosol] | several | - | unknown gene and OIU_RS09980 and unknown gene | -
LEUt2r: L-leucine reversible transport via proton symport | H+ [extracellular space] + L-leucine [extracellular space] ⇌ H+ [cytosol] + L-leucine [cytosol] | several | - | OIU_RS13915 or OIU_RS08285 | -
LEUt4: Transport of L-Leucine via Sodium Symport | L-leucine [extracellular space] + Sodium [extracellular space] → L-leucine [cytosol] + Sodium [cytosol] | several | - | 1138909.3.1476_27.peg | -
LYSt2r: L-lysine reversible transport via proton symport | H+ [extracellular space] + L-lysine [extracellular space] ⇌ H+ [cytosol] + L-lysine [cytosol] | several | - | 1138909.3.1481_28.peg | -
L_LACt2r: L-Lactate Reversible Transport via Proton Symport | H+ [extracellular space] + L-lactate [extracellular space] ⇌ H+ [cytosol] + L-lactate [cytosol] | several | - | - | -
MALTHXabc: maltohexaose transport via ABC system | ATP [cytosol] + H2O [cytosol] + Maltohexaose [extracellular space] → ADP [cytosol] + H+ [cytosol] + Maltohexaose [cytosol] + phosphate [cytosol] | several | - | (OIU_RS11060 or OIU_RS20090) or OIU_RS11065 or OIU_RS11055 | -
MALTTRabc: Maltotriose transport via ABC system | ATP [cytosol] + H2O [cytosol] + maltotriose [extracellular space] → ADP [cytosol] + H+ [cytosol] + maltotriose [cytosol] + phosphate [cytosol] | several | 3.6.3 | unknown gene and OIU_RS11065 and (OIU_RS11060 or OIU_RS20090) and OIU_RS11055 | -
MALTabc: maltose transport via ABC system | ATP [cytosol] + H2O [cytosol] + Maltose [extracellular space] → ADP [cytosol] + H+ [cytosol] + Maltose [cytosol] + phosphate [cytosol] | several | 3.6.3.19 | (OIU_RS19835 and OIU_RS19840 and OIU_RS19845) or OIU_RS17860 or unknown genes and OIU_RS09980) or (OIU_RS11065 and (OIU_RS20090 or OIU_RS11060) and OIU_RS11055) | -
MALTpts: maltose transport via PEP:Pyr PTS | Maltose [extracellular space] + Phosphoenolpyruvate [cytosol] → Maltose 6-phosphate [cytosol] + Pyruvate [cytosol] | several | - | OIU_RS16320 and OIU_RS15000 and unknown gene and OIU_RS15000 | -
MANTRabc: mannotriose transport via ABC transporter | ATP [cytosol] + H2O [cytosol] + mannotriose (beta-1,4) [extracellular space] → ADP [cytosol] + H+ [cytosol] + mannotriose (beta-1,4) [cytosol] + phosphate [cytosol] | several | - | - | -
MANabc: mannose transport via ABC transporter | ATP [cytosol] + H2O [cytosol] + D-Mannose [extracellular space] → ADP [cytosol] + H+ [cytosol] + D-Mannose [cytosol] + phosphate [cytosol] | several | - | - | -
MANpts: D-mannose transport via PEP:Pyr PTS | D-Mannose [extracellular space] + Phosphoenolpyruvate [cytosol] → D-Mannose 6-phosphate [cytosol] + Pyruvate [cytosol] | several | - | (OIU_RS15765 or OIU_RS10385 or OIU_RS11480 or OIU_RS17910) or ((OIU_RS15760 or OIU_RS11485 or OIU_RS10390 or OIU_RS17905) and (OIU_RS17900 or OIU_RS11490 or OIU_RS15755 or OIU_RS15750) and OIU_RS16320 and unknown gene and (OIU_RS11495 or OIU_RS15755 or OIU_RS17895)) | -
METALAabc: L-methionyl-L-alanine transport via ABC system | ATP [cytosol] + H2O [cytosol] + L-methionyl-L-alanine [extracellular space] → ADP [cytosol] + H+ [cytosol] + L-methionyl-L-alanine [cytosol] + phosphate [cytosol] | several | - | (OIU_RS17810 or OIU_RS13680) or (OIU_RS13690 or OIU_RS17800) or (OIU_RS13675 or OIU_RS17805) or (OIU_RS13695 or OIU_RS17785) | -
METDabc: D-methionine transport via ABC system | ATP [cytosol] + H2O [cytosol] + D-Methionine [extracellular space] → ADP [cytosol] + H+ [cytosol] + D-Methionine [cytosol] + phosphate [cytosol] | several | - | (OIU_RS09750 or OIU_RS09355) and (OIU_RS09745 or OIU_RS09350) and unknown gene | -
METSOX1abc: L-methionine S-oxide transport via ABC system | ATP [cytosol] + H2O [cytosol] + L-Methionine Sulfoxide [extracellular space] → ADP [cytosol] + H+ [cytosol] + L-Methionine Sulfoxide [cytosol] + phosphate [cytosol] | several | - | (OIU_RS09350 or OIU_RS09745) and (OIU_RS09750 or OIU_RS09355) and unknown gene | -
METSOX2abc: L-methionine R-oxide transport via ABC system | ATP [cytosol] + H2O [cytosol] + L-methionine-R-sulfoxide [extracellular space] → ADP [cytosol] + H+ [cytosol] + L-methionine-R-sulfoxide [cytosol] + phosphate [cytosol] | several | - | (OIU_RS09750 or OIU_RS09355) and (OIU_RS09350 or OIU_RS09745) and unknown gene | -
METabc: L-methionine transport via ABC system | ATP [cytosol] + H2O [cytosol] + L-methionine [extracellular space] → ADP [cytosol] + H+ [cytosol] + L-methionine [cytosol] + phosphate [cytosol] | several | - | 1138909.3.2045_23.peg or 1138909.3.598_25.peg or 1138909.3.599_24.peg or 1138909.3.600_23.peg or 1138909.3.679_25.peg or 1138909.3.680_24.peg or 1138909.3.681_23.peg | -
MK8t: Menaquinone Secretion/ Uptake (Menaquinone 8) | Menaquinone 8 [cytosol] ⇌ Menaquinone 8 [extracellular space] | several | - | - | -
MNLpts: mannitol transport via PEP:Pyr PTS | D-Mannitol [extracellular space] + Phosphoenolpyruvate [cytosol] → D-Mannitol 1-phosphate [cytosol] + Pyruvate [cytosol] | several | - | unknown gene and (OIU_RS14430 or OIU_RS17590 or OIU_RS17570 or OIU_RS14730) and OIU_RS16320 and (OIU_RS17585 or OIU_RS17560) and (OIU_RS17560 or OIU_RS17585) | -
MNabc: manganese transport via ABC system | ATP [cytosol] + H2O [cytosol] + Mn2+ [extracellular space] → ADP [cytosol] + H+ [cytosol] + Mn2+ [cytosol] + phosphate [cytosol] | several | 3.6.3.35 | OIU_RS10090 and OIU_RS10085 and unknown gene and OIU_RS10095 | -
MNt2: manganese transport in via proton symport | H+ [extracellular space] + Mn2+ [extracellular space] → H+ [cytosol] + Mn2+ [cytosol] | several | - | OIU_RS08365 | -
MQN7te: Menaquinone 7 secretion | Menaquinone 7 [cytosol] → Menaquinone 7 [extracellular space] | several | - | - | -
NACabc: Nicotinic acid transport in via ABC transporter | ATP [cytosol] + H2O [cytosol] + Nicotinate [extracellular space] → ADP [cytosol] + H+ [cytosol] + Nicotinate [cytosol] + phosphate [cytosol] | several | - | 1138909.3.2285.peg | -
NAt3_1: Sodium Proton Antiporter (H:Na Is 1:1) | H+ [extracellular space] + Sodium [cytosol] ⇌ H+ [cytosol] + Sodium [extracellular space] | several | - | (OIU_RS10975 or OIU_RS12680) or (unknown gene and (OIU_RS10975 or OIU_RS12680)) | -
NH4tb: Transport of Ammonium ion | Ammonium [extracellular space] ⇌ Ammonium [cytosol] | several | 3.2.1.18 | - | -
O2t5i: O2 transport in via diffusion | O2 [extracellular space] → O2 [cytosol] | several | - | - | -
PBt: Lead (Pb+2) ABC transporter | ATP [cytosol] + H2O [cytosol] + Lead [cytosol] → ADP [cytosol] + H+ [cytosol] + Lead [extracellular space] + phosphate [cytosol] | several | - | OIU_RS12040 or OIU_RS18520 or OIU_RS16460 or OIU_RS08060 or OIU_RS08040 or OIU_RS08035 | -
PIabc: phosphate transport via ABC system | ATP [cytosol] + H2O [cytosol] + phosphate [extracellular space] → ADP [cytosol] + H+ [cytosol] + 2 phosphate [cytosol] | several | 3.6.3.27 | (OIU_RS08470 or OIU_RS07950) and OIU_RS08465 and OIU_RS08460 and (OIU_RS08450 or OIU_RS08455) | -
PNTOabc: Pantothenate transport via ECF transporter | ATP [cytosol] + H2O [cytosol] + (R)-Pantothenate [extracellular space] → ADP [cytosol] + H+ [cytosol] + phosphate [cytosol] + (R)-Pantothenate [cytosol] | several | - | 1138909.3.1005.peg or 1138909.3.546.peg | -
PROabc: L-proline transport via ABC system | ATP [cytosol] + H2O [cytosol] + L-proline [extracellular space] → ADP [cytosol] + H+ [cytosol] + phosphate [cytosol] + L-proline [cytosol] | several | - | OIU_RS12470 or OIU_RS12475 | -
PTRCabc: Putrescine-ABC transport | ATP [cytosol] + H2O [cytosol] + Putrescine [extracellular space] → ADP [cytosol] + H+ [cytosol] + phosphate [cytosol] + Putrescine [cytosol] | several | 3.6.3.31 | unknown gene and OIU_RS09065 and unknown genes and OIU_RS09050 and OIU_RS09055 and OIU_RS09060 | -
Q8abc: Ubiquinone-8 uptake via ABC transporter | ATP [cytosol] + H2O [cytosol] + Ubiquinone-8 [extracellular space] → ADP [cytosol] + H+ [cytosol] + phosphate [cytosol] + Ubiquinone-8 [cytosol] | several | - | - | -
RIBFLVt2r: riboflavin transport in via proton symport reversible | H+ [extracellular space] + Riboflavin [extracellular space] ⇌ H+ [cytosol] + Riboflavin [cytosol] | several | - | OIU_RS12780 | -
RIBFLVt3: Riboflavin Transport (ATP Dependent) | ATP [cytosol] + H2O [cytosol] + Riboflavin [extracellular space] → ADP [cytosol] + H+ [cytosol] + phosphate [cytosol] + Riboflavin [cytosol] | several | - | 1138909.3.1254.peg | -
SALCpts: salicin transport via PEP:Pyr PTS | Phosphoenolpyruvate [cytosol] + Salicin [extracellular space] → Pyruvate [cytosol] + Salicin 6-phosphate [cytosol] | several | - | OIU_RS16320 and (OIU_RS08340 or OIU_RS09510) and (OIU_RS08340 or OIU_RS09510) and (OIU_RS09510 or OIU_RS08340) and unknown gene | -
SBTpts: D sorbitol transport via PEPPyr PTS | Phosphoenolpyruvate [cytosol] + D-glucitol [extracellular space] → Pyruvate [cytosol] + D-Sorbitol 6-phosphate [cytosol] | several | - | (OIU_RS17510 or OIU_RS10625) and unknown gene and OIU_RS10615 and OIU_RS10620 and OIU_RS16320 | -
SERt2r: L-serine reversible transport via proton symport | H+ [extracellular space] + L-serine [extracellular space] ⇌ H+ [cytosol] + L-serine [cytosol] | several | - | OIU_RS13930 or OIU_RS14655 | -
SHEMEabc: Siroheme transport via ABC system | ATP [cytosol] + H2O [cytosol] + Siroheme [extracellular space] → ADP [cytosol] + H+ [cytosol] + phosphate [cytosol] + Siroheme [cytosol] | several | - | - | -
SO4t2: sulfate transport in via proton symport | H+ [extracellular space] + sulfate [extracellular space] ⇌ H+ [cytosol] + sulfate [cytosol] | several | - | OIU_RS15720 | -
SPMDabc: spermidine transport via ABC system | ATP [cytosol] + H2O [cytosol] + Spermidine [extracellular space] → ADP [cytosol] + H+ [cytosol] + phosphate [cytosol] + Spermidine [cytosol] | several | 3.6.3.31 | OIU_RS09055 and unknown gene and OIU_RS09050 and OIU_RS09060 and unknown genes and OIU_RS09065 | -
SUCCt2r: succinate transport via proton symport | H+ [extracellular space] + Succinate [extracellular space] ⇌ H+ [cytosol] + Succinate [cytosol] | several | - | - | -
SUCpts: sucrose transport via PEP:Pyr PTS | Phosphoenolpyruvate [cytosol] + Sucrose [extracellular space] → Pyruvate [cytosol] + Sucrose 6-phosphate [cytosol] | several | 2.7.1.69 | unknown gene and OIU_RS16320 and (OIU_RS10300 or OIU_RS09290) and (OIU_RS10300 or OIU_RS09290) | -
THMabc: thiamine transport via ABC system | ATP [cytosol] + H2O [cytosol] + Thiamin [extracellular space] → ADP [cytosol] + H+ [cytosol] + phosphate [cytosol] + Thiamin [cytosol] | several | - | 1138909.3.1182_25.peg or 1138909.3.1183_23.peg or 1138909.3.1184_24.peg or 1138909.3.1186_24.peg | -
THRt2r: L-threonine reversible transport via proton symport | H+ [extracellular space] + L-threonine [extracellular space] ⇌ H+ [cytosol] + L-threonine [cytosol] | several | - | - | -
TREpts: trehalose transport via PEP:Pyr PTS | Phosphoenolpyruvate [cytosol] + Trehalose [extracellular space] → Pyruvate [cytosol] + alpha,alpha-Trehalose 6-phosphate [cytosol] | several | 2.7.1.69 | OIU_RS13875 and OIU_RS16320 and OIU_RS13875 and unknown gene | -
TRPt2r: L-tryptophan reversible transport via proton symport | H+ [extracellular space] + L-tryptophan [extracellular space] ⇌ H+ [cytosol] + L-tryptophan [cytosol] | several | - | - | -
TYMt2r: Tyramine transport in via proton symport reversible | H+ [extracellular space] + Tyramine [extracellular space] ⇌ H+ [cytosol] + Tyramine [cytosol] | several | - | - | -
TYRt2r: L-tyrosine reversible transport via proton symport | H+ [extracellular space] + L-tyrosine [extracellular space] ⇌ H+ [cytosol] + L-tyrosine [cytosol] | several | - | 1138909.3.1636.peg or 1138909.3.1704.peg or 1138909.3.1705.peg | -
URAt2: uracil transport in via proton symport | H+ [extracellular space] + uracil [extracellular space] → H+ [cytosol] + uracil [cytosol] | several | - | OIU_RS11540 | -
VALt2r: L-valine reversible transport via proton symport | H+ [extracellular space] + L-valine [extracellular space] ⇌ H+ [cytosol] + L-valine [cytosol] | several | - | OIU_RS13915 or OIU_RS08285 | -
VALt4: L-Valine Transport in via Sodium Symport | Sodium [extracellular space] + L-valine [extracellular space] → Sodium [cytosol] + L-valine [cytosol] | several | - | 1138909.3.1476_27.peg | -
XANt2: xanthine transport in via proton symport | H+ [extracellular space] + Xanthine [extracellular space] → H+ [cytosol] + Xanthine [cytosol] | several | - | 1138909.3.1150.peg | -
ZNabc: zinc transport via ABC system | ATP [cytosol] + H2O [cytosol] + Zinc [extracellular space] → ADP [cytosol] + H+ [cytosol] + phosphate [cytosol] + Zinc [cytosol] | several | 3.6.3.5 | OIU_RS17125 and OIU_RS17115 and OIU_RS17120 | -
r2137: Major Facilitator(MFS) TCDB:2.A.1.14.6 | Chloride [extracellular space] ⇌ Chloride [cytosol] | several | - | OIU_RS08135 | -
t7ACZP: 7-Aminoclonazepam transport, reversible, hypothetical reaction | 7-Aminoclonazepam [extracellular space] ⇌ 7-Aminoclonazepam [cytosol] | several | - | - | -
tANZP: 7-Amino Nitrozepam transport, reversible, hypothetical reaction | 7-Amino Nitrozepam [extracellular space] ⇌ 7-Amino Nitrozepam [cytosol] | several | - | - | -
tCAP: Chloramphenicol transport, reversible, hypothetical reaction | Chloramphenicol [extracellular space] ⇌ Chloramphenicol [cytosol] | several | - | - | -
tCZP: Clonazepam transport, reversible, hypothetical reaction | Clonazepam [extracellular space] ⇌ Clonazepam [cytosol] | several | - | - | -
tNCAP: Nitrosochloramphenicol transport, reversible, hypothetical reaction | Nitrosochloramphenicol [extracellular space] ⇌ Nitrosochloramphenicol [cytosol] | several | - | - | -
tNZP: Nitrazepam transport, reversible, hypothetical reaction | Nitrazepam, Benzalin, Neozepam [extracellular space] ⇌ Nitrazepam, Benzalin, Neozepam [cytosol] | several | - | - | -
Cuabc: Copper transport via ABC system | ATP [cytosol] + Cu2+ [extracellular space] + H2O [cytosol] → ADP [cytosol] + Cu2+ [cytosol] + H+ [cytosol] + phosphate [cytosol] | several | 3.6.3.4 | OIU_RS12040 or OIU_RS18520 or OIU_RS08060 or OIU_RS16460 or OIU_RS18470 or OIU_RS08035 or OIU_RS08040 | -
Cut1: Copper export via ATPase | ATP [cytosol] + Cu2+ [cytosol] + H2O [cytosol] → ADP [cytosol] + Cu2+ [extracellular space] + H+ [cytosol] + phosphate [cytosol] | several | 3.6.3, 3.6.3.4 | OIU_RS18520 or OIU_RS12040 or OIU_RS18470 or OIU_RS08040 or OIU_RS08035 or OIU_RS16460 or OIU_RS08060 | -
FOLABCCte: Folate Transport by ABCa11 | ATP [cytosol] + Folate [cytosol] + H2O [cytosol] → ADP [cytosol] + Folate [extracellular space] + H+ [cytosol] + phosphate [cytosol] | several | - | 1138909.3.1220_25.peg or 1138909.3.1222_25.peg or 1138909.3.1411_27.peg or 1138909.3.1412_27.peg or 1138909.3.1413_26.peg or 1138909.3.2288_25.peg | -
FOLt: Folate Transport via Proton Symport | Folate [extracellular space] + H+ [extracellular space] ⇌ Folate [cytosol] + H+ [cytosol] | several | - | - | -
Kt1r: potassium transport via uniport reversible (facilitated diffusion) | potassium [extracellular space] ⇌ potassium [cytosol] | several | - | - | -
Kt3: potassium proton antiporter irreversible | H+ [extracellular space] + potassium [cytosol] → H+ [cytosol] + potassium [extracellular space] | several | - | (OIU_RS08770 or OIU_RS17610) or OIU_RS16185 | -
MG2abc: magnesium transport via ABC system | ATP [cytosol] + H2O [cytosol] + magnesium [extracellular space] → ADP [cytosol] + H+ [cytosol] + magnesium [cytosol] + phosphate [cytosol] | several | 3.6.3.2 | - | -
MGt5: magnesium transport in/out via permease (no H+) | magnesium [cytosol] ⇌ magnesium [extracellular space] | several | - | OIU_RS15835 | -
RIBABCte: D-ribose transport out via ABC system | ATP [cytosol] + H2O [cytosol] + D-ribose [cytosol] → ADP [cytosol] + H+ [cytosol] + phosphate [cytosol] + D-ribose [extracellular space] | several | - | unknown gene and OIU_RS15155 and unknown genes | -
RIBabc: D-ribose transport via ABC system | ATP [cytosol] + H2O [cytosol] + D-ribose [extracellular space] → ADP [cytosol] + H+ [cytosol] + phosphate [cytosol] + D-ribose [cytosol] | several | 3.6.3.17 | unknown genes and OIU_RS15155 and unknown gene | -